Gut microbiome atlas model msp_0083: Retinol metabolism
Organism: Parabacteroides johnsonii (metagenomic species pangenome msp_0083)
4 reactions.
The model file names no subsystems; reactions are grouped by the subsystem or pathway that their identifiers have in BiGG, VMH, KEGG or MetaCyc, so a group may be only a fragment of its pathway.

1. Retinol:NAD+ oxidoreductase, EC 1.1.1.105, 1.1.1.1
   NADH + H+ + Retinal -> NAD + Retinol  (cytosol)

2. retinol: NADP+ oxidoreductase, EC 1.1.1.-, 1.1.1.300
   NADPH + H+ + Retinal -> NADP + Retinol  (cytosol)

3. 11-cis-retinol: NADP+ oxidoreductase, EC 1.1.1.-
   NADPH + H+ + 11-cis-Retinal -> NADP + 11-cis-Retinol  (cytosol)

4. rxn11894, EC 1.1.1.-
   NADP + 9-cis-Retinol <-> NADPH + H+ + 9-cis-Retinal  (cytosol)